One subsystem of Path2Models BMID000000142795, a genome-scale metabolic model of Candidatus Kinetoplastibacterium crithidii TCC036E: 8 reactions and 6 genes.
The model assigns no subsystems; reactions are grouped by the KEGG pathway of their KEGG reaction, so a group may be only a fragment of its pathway. Arrows are two-way because the pipeline did not curate directions.

1. ATP:L-aspartate 4-phosphotransferase, EC 2.7.2.4
   ATP + L-aspartate(1-) <=> 4-phosphonato-L-aspartic acid(2-) + ADP  (intracellular)
   Genes: CDEE_0401

2. L-Aspartate-4-semialdehyde:NADP+ oxidoreductase (phosphorylating), EC 1.2.1.11
   H(+) + 4-phosphonato-L-aspartic acid(2-) + NADPH <=> L-aspartate 4-semialdehyde + NADP(+) + phosphate  (intracellular)
   Genes: CDEE_0466

3. L-Homoserine:NAD+ oxidoreductase, EC 1.1.1.3
   H(+) + NADH(2-) + L-aspartate 4-semialdehyde <=> L-homoserine zwitterion + NAD(+)  (intracellular)
   Genes: CDEE_0640

4. L-homoserine:NADP+ oxidoreductase, EC 1.1.1.3
   H(+) + L-aspartate 4-semialdehyde + NADPH <=> L-homoserine zwitterion + NADP(+)  (intracellular)
   Genes: CDEE_0640

5. 3-Mercaptolactate:NAD+ oxidoreductase, EC 1.1.1.27
   H(+) + NADH(2-) + 3-mercaptopyruvate <=> NAD(+) + 3-Mercaptolactate  (intracellular)
   Genes: CDEE_0100

6. R07396, EC 2.6.1.2, 2.6.1.42, 2.6.1.5, 2.6.1.57, 2.6.1.6, 2.6.1.73
   4-methylthio-2-oxobutanoate + L-glutamate <=> 2-oxoglutarate + L-methionine zwitterion  (intracellular)
   Genes: CDEE_0492

7. ATP:L-methionine S-adenosyltransferase, EC 2.5.1.6
   H2O + ATP + L-methionine zwitterion <=> diphosphate(3-) + S-adenosyl-L-methionine + phosphate  (intracellular)
   Genes: CDEE_0125

8. L-Methionine:oxygen oxidoreductase (deaminating), EC 1.4.3.2
   H2O + dioxygen + L-methionine zwitterion <=> NH4(+) + hydrogen peroxide + 4-methylthio-2-oxobutanoate  (intracellular)
   Genes: CDEE_0492

Subsystem: Cysteine and methionine metabolism